Exchange and demand reactions in Capnocytophaga cynodegmi
Subsystem of 28189.7 (emmamglass/Bacterial_Pathogens_GENRE_Database), a genome-scale metabolic model of Capnocytophaga cynodegmi. It holds 44 reactions.

Boundary reactions, extracellular, both ways: Mn2+; Squalene 2,3-oxide; hexacosanoate; TPP; Na+; Episterol; Co3+; Ca2+; Dethiobiotin; Urocanate; K+; CoproporphyrinogenIII; 4MOP; Mg; Nitrite; H+; mql7; Phosphate; L-Alanine; L-Arginine; L-Asparagine; L-Aspartate; L-Cysteine; L-Glutamine; L-Glutamate; Glycine; L-Histidine; L-Isoleucine; L-Leucine; L-Lysine; L-Methionine; L-Phenylalanine; L-Proline; L-Serine; L-Threonine; L-Tryptophan; L-Tyrosine; L-Valine; D-Glucose; Co2+; Fe2+; Cl-; O2.

Boundary reactions, cytosol, leaves the system: Biomass.